Selenocompound metabolism in Cyanothece sp. (strain PCC 7425 / ATCC 29141)
Subsystem of Path2Models BMID000000140888, a genome-scale metabolic model of Cyanothece sp. (strain PCC 7425 / ATCC 29141). It holds 10 reactions and 9 genes.
The model assigns no subsystems; reactions are grouped by the KEGG pathway of their KEGG reaction, so a group may be only a fragment of its pathway. Arrows are two-way because the pipeline did not curate directions.

- 2 H(+) + 3 H2O + 3 NADP(+) + hydrogen selenide <=> 5 H(+) + selenous acid + 3 NADPH in the intracellular. Hydrogen selenide:NADP+ oxidoreductase (EC 1.8.1.2, 1.8.1.9), encoded by Cyan7425_1595 or Cyan7425_3654.
- H(+) + selenous acid + 4 glutathione <=> glutathione disulfide(2-) + 3 H2O + selenodiglutathione(2-) in the intracellular. R09367, no gene assigned.
- H(+) + L-alanine zwitterion + an oxidized electron acceptor + hydrogen selenide <=> AH2 + L-selenocysteine zwitterion in the intracellular. L-selenocysteine selenide-lyase (L-alanine-forming) (EC 4.4.1.16), encoded by Cyan7425_3442 or MetaCyc_GJDE_3273_MONOMER.
- H(+) + O-phosphonato-L-homoserine(2-) + L-selenocysteine zwitterion <=> H(+) + L-selenocystathionine + phosphate in the intracellular. O-phosphorylhomoserine:selenocysteine Se-(3-amino-3-carboxypropyl)transferase (EC 2.5.1.-, 2.5.1.48), encoded by Cyan7425_1266.
- H(+) + L-selenocystathionine + succinate(2-) <=> L-selenocysteine zwitterion + O-succinyl-L-homoserinate(1-) in the intracellular. O4-succinyl-L-homoserine:L-selenocysteine Se-(3-amino-3-carboxypropyl)transferase (EC 2.5.1.48), encoded by Cyan7425_1266.
- 2 H(+) + selenic acid + ATP <=> 2 H(+) + diphosphate(3-) + adenosine 5'-phosphoselenate in the intracellular. ATP:selenate adenylyltransferase (EC 2.7.7.4), encoded by Cyan7425_0254 or MetaCyc_GJDE_58_MONOMER.
- diphosphate(3-) + AMP + Sem-tRNA(Met) <=> L-selenomethionine + ATP + tRNA(Met) in the intracellular. Selenomethionine:tRNAMet ligase (AMP-forming) (EC 6.1.1.10), encoded by Cyan7425_3334.
- 5 H(+) + L-selenomethionine + tetrahydropteroyltri-L-glutamate(4-) <=> 5 H(+) + selenohomocysteine + 5-methyltetrahydropteroyltri-L-glutamate(4-) in the intracellular. 5-methyltetrahydropteroyltri-L-glutamate:L-selenohomocysteine Se-methyltransferase (EC 2.1.1.13, 2.1.1.14), encoded by Cyan7425_3503.
- H2O + Se-methyl-L-selenocysteine zwitterion <=> NH4(+) + pyruvate + methylselenol in the intracellular. Se-methyl-L-selenocysteine methaneselenol-lyase (deaminating; pyruvate-forming) (EC 4.4.1.16), encoded by Cyan7425_3442.
- 2 H2O + 2 NADP(+) + methylselenol <=> 2 H(+) + Methylselenic acid + 2 NADPH in the intracellular. methaneselenol:NADP+ oxidoreductase (EC 1.8.1.9), encoded by Cyan7425_1595 or Cyan7425_3654.

Genes: Cyan7425_1595, Cyan7425_3654, Cyan7425_3334, Cyan7425_1266, Cyan7425_3442, MetaCyc_GJDE_3273_MONOMER, Cyan7425_0254, MetaCyc_GJDE_58_MONOMER, Cyan7425_3503